# Pentose phosphate pathway - Arthrobacter sp. Helios
KEGG pathway artl00030
Organism: Arthrobacter sp. Helios (Prokaryotes > Bacteria > Actinomycetota > Arthrobacter)
Derived from the reference map by orthology, which does not show that the pathway is active here.
Only part of this genome's gene assignments is listed here.
Class: Metabolism > Carbohydrate metabolism

Pentose phosphate pathway, oxidative phase, glucose-6P => ribulose-5P (module M00006, complete in this genome)
1. beta-D-Glucose 6-phosphate => D-Glucono-1,5-lactone 6-phosphate. beta-D-Glucose 6-phosphate + NADP+ <=> D-Glucono-1,5-lactone 6-phosphate + NADPH + H+ (R02736, EC 1.1.1.363, 1.1.1.49). Catalysed by glucose-6-phosphate 1-dehydrogenase: zwf (ArtHe_06015). Alternatively: beta-D-Glucose 6-phosphate + NAD+ <=> D-Glucono-1,5-lactone 6-phosphate + NADH + H+ (R10907, EC 1.1.1.363). Catalysed by glucose-6-phosphate 1-dehydrogenase: zwf.
2. D-Glucono-1,5-lactone 6-phosphate => 6-Phospho-D-gluconate. D-Glucono-1,5-lactone 6-phosphate + H2O <=> 6-Phospho-D-gluconate (R02035, EC 3.1.1.31). Catalysed by 6-phosphogluconolactonase: pgl (ArtHe_06005).
3. 6-Phospho-D-gluconate => D-Ribulose 5-phosphate. 6-Phospho-D-gluconate + NADP+ <=> D-Ribulose 5-phosphate + CO2 + NADPH + H+ (R01528, EC 1.1.1.44). Catalysed by 6-phosphogluconate dehydrogenase: gndA (ArtHe_07965), gnd (ArtHe_14900). Alternatively: 6-Phospho-D-gluconate + NAD+ <=> D-Ribulose 5-phosphate + CO2 + NADH + H+ (R10221, EC 1.1.1.343). Catalysed by 6-phosphogluconate dehydrogenase: gndA, gnd.

Pentose phosphate pathway, non-oxidative phase, fructose-6P => ribose-5P (module M00007, complete in this genome)
1. D-Fructose 6-phosphate + D-Glyceraldehyde 3-phosphate <=> D-Erythrose 4-phosphate + D-Xylulose 5-phosphate (R01067, EC 2.2.1.1). Catalysed by transketolase: tkt (ArtHe_06030).
2. D-Erythrose 4-phosphate + D-Fructose 6-phosphate <=> Sedoheptulose 7-phosphate + D-Glyceraldehyde 3-phosphate. Sedoheptulose 7-phosphate + D-Glyceraldehyde 3-phosphate <=> D-Erythrose 4-phosphate + D-Fructose 6-phosphate (R08575, EC 2.2.1.2). Catalysed by transaldolase: tal (ArtHe_06025).
3. Sedoheptulose 7-phosphate + D-Glyceraldehyde 3-phosphate <=> D-Ribose 5-phosphate + D-Xylulose 5-phosphate (R01641, EC 2.2.1.1). Catalysed by transketolase: tkt.
4. D-Xylulose 5-phosphate <=> D-Ribulose 5-phosphate. D-Ribulose 5-phosphate <=> D-Xylulose 5-phosphate (R01529, EC 5.1.3.1). Catalysed by ribulose-phosphate 3-epimerase: rpe (ArtHe_05095).
5. D-Ribulose 5-phosphate <=> D-Ribose 5-phosphate. Reaction R01056.

Formaldehyde assimilation, ribulose monophosphate pathway (module M00345, partly present)
1. D-Ribulose 5-phosphate + Formaldehyde <=> D-arabino-Hex-3-ulose 6-phosphate. Reaction R05338.
2. D-arabino-Hex-3-ulose 6-phosphate <=> D-Fructose 6-phosphate. Reaction R05339.
3. D-Fructose 6-phosphate => D-Fructose 1,6-bisphosphate. ATP + D-Fructose 6-phosphate <=> ADP + D-Fructose 1,6-bisphosphate (R00756, EC 2.7.1.11). Catalysed by ATP-dependent phosphofructokinase / diphosphate-dependent phosphofructokinase: ArtHe_10730.
4. D-Fructose 1,6-bisphosphate <=> D-Glyceraldehyde 3-phosphate. D-Fructose 1,6-bisphosphate <=> Glycerone phosphate + D-Glyceraldehyde 3-phosphate (R01068, EC 4.1.2.13). Catalysed by fructose-bisphosphate aldolase, class II: fbaA (ArtHe_15760).

Further reactions
* D-Fructose 6-phosphate <=> D-Fructose 1,6-bisphosphate. Diphosphate + D-Fructose 6-phosphate <=> Orthophosphate + D-Fructose 1,6-bisphosphate (R00764, EC 2.7.1.90). Catalysed by ATP-dependent phosphofructokinase / diphosphate-dependent phosphofructokinase: ArtHe_10730.
* D-Fructose 1,6-bisphosphate => D-Fructose 6-phosphate. D-Fructose 1,6-bisphosphate + H2O <=> D-Fructose 6-phosphate + Orthophosphate (R00762, EC 3.1.3.11). Catalysed by fructose-1,6-bisphosphatase II: glpX (ArtHe_02355).
* alpha-D-Ribose 1-phosphate <=> D-Ribose 5-phosphate (R01057, EC 5.4.2.2). Catalysed by phosphoglucomutase: pgm (ArtHe_15260).
* 2-Deoxy-D-ribose 5-phosphate <=> D-Glyceraldehyde 3-phosphate. 2-Deoxy-D-ribose 5-phosphate <=> D-Glyceraldehyde 3-phosphate + Acetaldehyde (R01066, EC 4.1.2.4). Catalysed by deoxyribose-phosphate aldolase: deoC (ArtHe_02830).

Modules complete in this genome
* Pentose phosphate pathway, oxidative phase, glucose-6P => ribulose-5P (M00006)
* Pentose phosphate pathway, non-oxidative phase, fructose-6P => ribose-5P (M00007)
